A KEGG organism pathway
Organism: Psychrobacter sp. P2G3 (Prokaryotes > Bacteria > other Gammaproteobacteria > Psychrobacter)
Derived from the reference map by orthology, which does not show that the pathway is active here.

[Reactions]
- D-Glucose 1-phosphate <=> D-Glucose 6-phosphate (R08639, EC 5.4.2.2). Catalysed by phosphomannomutase / phosphoglucomutase: AK823_03420.
- 1D-myo-Inositol 3-phosphate => myo-Inositol. 1D-myo-Inositol 3-phosphate + H2O <=> myo-Inositol + Orthophosphate (R01187, EC 3.1.3.25). Catalysed by myo-inositol-1(or 4)-monophosphatase: AK823_01500.

The pathway described above: Streptomycin biosynthesis - Psychrobacter sp. P2G3
KEGG pathway pspg00521
Class: Metabolism > Biosynthesis of other secondary metabolites
